Amino Acid Metabolism in an organism or community that the file does not name
Subsystem of E_coli_HM605 (behzadk/ParaGEM), a genome-scale metabolic model of an organism or community that the file does not name. It holds 3 reactions and 2 genes.
The model file names no subsystems; reactions are grouped by the subsystem or pathway that their identifiers have in BiGG, VMH, KEGG or MetaCyc, so a group may be only a fragment of its pathway.

1. Phosphoserine:homoserine phosphotransferase (STPT1)
   L-Homoserine + O-Phospho-L-serine -> O-Phospho-L-homoserine + L-Serine  (cytosol)
   Genes: EIL79422_1

2. Pyridoxal-5-phosphate synthase (PLPS)
   Glyceraldehyde 3-phosphate + L-Glutamine + Alpha-D-Ribose 5-phosphate -> L-Glutamate + H+ + 3 H2O + Phosphate + Pyridoxal 5'-phosphate  (cytosol)

3. Ornithine transacetylase (ORNTAC), EC 2.3.1.35
   N2-Acetyl-L-ornithine + L-Glutamate <-> N-Acetyl-L-glutamate + Ornithine  (cytosol)
   Genes: EIL79123_1